Cardiolipin Biosynthesis CL(i-12:0/13:0/14:0/22:0) (SMP0305776)

Organism: Mus musculus
Category: Metabolite Pathway / Metabolic

Description:
Cardiolipin (CL) is an important component of the inner mitochondrial membrane where it constitutes about 20% of the total lipid composition. It is essential for the optimal function of numerous enzymes that are involved in mitochondrial energy metabolism (Wikipedia). Cardiolipin biosynthesis occurs mainly in the mitochondria, but there also exists an alternative synthesis route for CDP-diacylglycerol that takes place in the endoplasmic reticulum. This second route may supplement this pathway. All membrane-localized enzymes are coloured dark green in the image. First, dihydroxyacetone phosphate (or glycerone phosphate) from glycolysis is used by the cytosolic enzyme glycerol-3-phosphate dehydrogenase [NAD(+)] to synthesize sn-glycerol 3-phosphate. Second, the mitochondrial outer membrane enzyme glycerol-3-phosphate acyltransferase esterifies an acyl-group to the sn-1 position of sn-glycerol 3-phosphate to form 1-acyl-sn-glycerol 3-phosphate (lysophosphatidic acid or LPA). Third, the enzyme 1-acyl-sn-glycerol-3-phosphate acyltransferase converts LPA into phosphatidic acid (PA or 1,2-diacyl-sn-glycerol 3-phosphate) by esterifying an acyl-group to the sn-2 position of the glycerol backbone. PA is then transferred to the inner mitochondrial membrane to continue cardiolipin synthesis. Fourth, magnesium-dependent phosphatidate cytidylyltransferase catalyzes the conversion of PA into CDP-diacylglycerol. Fifth, CDP-diacylglycerol--glycerol-3-phosphate 3-phosphatidyltransferase synthesizes phosphatidylglycerophosphate (PGP). Sixth, phosphatidylglycerophosphatase and protein-tyrosine phosphatase dephosphorylates PGP to form phosphatidylglycerol (PG). Last, cardiolipin synthase catalyzes the synthesis of cardiolipin by transferring a phosphatidyl group from a second CDP-diacylglycerol to PG. It requires a divalent metal cation cofactor.

References:
PMID 3027100, PMID 3755721, PMID 3015943, PMID 1721057, PMID 16682971, PMID 16141072